One subsystem of model (chan-csu/OptForce_Bdoh), a genome-scale metabolic model of an organism or community that the file does not name: 8 reactions and 6 genes.
The model file names no subsystems; reactions are grouped by the subsystem or pathway that their identifiers have in BiGG, VMH, KEGG or MetaCyc, so a group may be only a fragment of its pathway.

- Homocysteine + 5-METHYL-THF-GLU-N => L-Methionine + H4PteGlun. 5-Methyltetrahydrofolate:L-homocysteine S-methyltransferase, no gene assigned.
- H4PteGlun + L-Serine <=> H2O + (-)CH2H4folate + Glycine. 5,10-Methylenetetrahydrofolate:glycine hydroxymethyltransferase, no gene assigned.
- NAD + H4PteGlun + Glycine => NH3 + CO2 + NADH + (-)CH2H4folate. glycine synthase, encoded by CLAU_0457.
- dUMP + (-)CH2H4folate <=> dTMP + DIHYDROFOLATE-GLU-N. 5,10-Methylenetetrahydrofolate:dUMP C-methyltransferase, encoded by CLAU_0380.
- H+ + NADPH + DIHYDROFOLATE-GLU-N => NADP + H4PteGlun. 5,6,7,8-Tetrahydrofolate:NADP+ oxidoreductase, encoded by CLAU_0488.
- NADPH + 5-10-METHENYL-THF-GLU-N <=> NADP + (-)CH2H4folate. 5,10-methylenetetrahydrofolate:NADP+ oxidoreductase, encoded by CLAU_1574.
- ATP + N5-Formyl-THF-Glu-N => Phosphate + ADP + 5-10-METHENYL-THF-GLU-N. 5-Formyltetrahydrofolate cyclo-ligase (ADP-forming), encoded by CLAU_0275.
- H+ + FORMYL-THF-GLU-N <=> H2O + 5-10-METHENYL-THF-GLU-N. 5,10-Methenyltetrahydrofolate 5-hydrolase(decyclizing), encoded by CLAU_1574 and CLAU_1575.

Genes: CLAU_0380, CLAU_0275, CLAU_0457, CLAU_0488, CLAU_1574, CLAU_1575

Subsystem: N10-formyl-tetrahydrofolate biosynthesis